# Microbial metabolism in diverse environments - Sutterella faecalis
KEGG pathway sutk01120
Organism: Sutterella faecalis (Prokaryotes > Bacteria > Betaproteobacteria > Sutterella)
The steps and any description are KEGG's general ones. This genome's genes are matched to them by orthology.
Class: Pathway map

[Reductive pentose phosphate cycle (Calvin cycle) (module M00165, partly present)]
(1) CO2 + D-Ribulose 1,5-bisphosphate <=> 3-Phospho-D-glycerate. Reaction R00024. No gene is listed for this step.
(2) 3-Phospho-D-glycerate <=> 3-Phospho-D-glyceroyl phosphate. ATP + 3-Phospho-D-glycerate <=> ADP + 3-Phospho-D-glyceroyl phosphate (R01512, EC 2.7.2.3). Catalysed by phosphoglycerate kinase: FG381_09370.
(3) 3-Phospho-D-glyceroyl phosphate <=> D-Glyceraldehyde 3-phosphate. D-Glyceraldehyde 3-phosphate + Orthophosphate + NAD+ <=> 3-Phospho-D-glyceroyl phosphate + NADH + H+ (R01061, EC 1.2.1.12). Catalysed by glyceraldehyde 3-phosphate dehydrogenase (phosphorylating): gap (FG381_09360).
(4) D-Glyceraldehyde 3-phosphate <=> Glycerone phosphate (R01015, EC 5.3.1.1). Catalysed by triosephosphate isomerase (TIM): FG381_04930.
(5) D-Glyceraldehyde 3-phosphate + Glycerone phosphate <=> D-Fructose 1,6-bisphosphate. D-Fructose 1,6-bisphosphate <=> Glycerone phosphate + D-Glyceraldehyde 3-phosphate (R01068, EC 4.1.2.13). Catalysed by fructose-bisphosphate aldolase, class II: FG381_06510.
(6) D-Fructose 1,6-bisphosphate <=> D-Fructose 6-phosphate. D-Fructose 1,6-bisphosphate + H2O <=> D-Fructose 6-phosphate + Orthophosphate (R00762, EC 3.1.3.11). Catalysed by fructose-1,6-bisphosphatase I: FG381_06625.
(7) D-Fructose 6-phosphate + D-Glyceraldehyde 3-phosphate <=> D-Erythrose 4-phosphate + D-Xylulose 5-phosphate (R01067, EC 2.2.1.1). Catalysed by transketolase: tkt (FG381_09355).
(8) D-Erythrose 4-phosphate + Glycerone phosphate <=> Sedoheptulose 1,7-bisphosphate. Sedoheptulose 1,7-bisphosphate <=> Glycerone phosphate + D-Erythrose 4-phosphate (R01829, EC 4.1.2.13). Catalysed by fructose-bisphosphate aldolase, class II: FG381_06510.
(9) From the product of step 7: D-Erythrose 4-phosphate + D-Fructose 6-phosphate <=> Sedoheptulose 7-phosphate + D-Glyceraldehyde 3-phosphate. Reaction R08575. No gene is listed for this step.
(10) From the product of step 8: Sedoheptulose 1,7-bisphosphate <=> Sedoheptulose 7-phosphate. Reaction R01845. No gene is listed for this step.
(11) Sedoheptulose 7-phosphate + D-Glyceraldehyde 3-phosphate <=> D-Ribose 5-phosphate + D-Xylulose 5-phosphate (R01641, EC 2.2.1.1). Catalysed by transketolase: tkt.
(12) D-Ribose 5-phosphate <=> D-Ribulose 5-phosphate (R01056, EC 5.3.1.6). Catalysed by ribose 5-phosphate isomerase A: rpiA (FG381_09880).
(13) From the product of step 11: D-Xylulose 5-phosphate <=> D-Ribulose 5-phosphate. D-Ribulose 5-phosphate <=> D-Xylulose 5-phosphate (R01529, EC 5.1.3.1). Catalysed by ribulose-phosphate 3-epimerase: FG381_08725.
(14) D-Ribulose 5-phosphate <=> D-Ribulose 1,5-bisphosphate. Reaction R01523. No gene is listed for this step.

[Pentose phosphate pathway (Pentose phosphate cycle) (module M00004, partly present)]
(1) beta-D-Glucose 6-phosphate <=> D-Glucono-1,5-lactone 6-phosphate. Reaction R02736 or R10907. No gene is listed for this step.
(2) D-Glucono-1,5-lactone 6-phosphate <=> 6-Phospho-D-gluconate. Reaction R02035. No gene is listed for this step.
(3) 6-Phospho-D-gluconate <=> D-Ribulose 5-phosphate. Reaction R01528 or R10221. No gene is listed for this step.
(4) D-Ribulose 5-phosphate <=> D-Xylulose 5-phosphate. Reaction R01529 (FG381_08725), as in step 13 of module M00165.
(5) From the product of step 3: D-Ribulose 5-phosphate <=> D-Ribose 5-phosphate. Reaction R01056 (rpiA), as in step 12 of module M00165.
(6) D-Ribose 5-phosphate + D-Xylulose 5-phosphate <=> Sedoheptulose 7-phosphate + D-Glyceraldehyde 3-phosphate. Reaction R01641 (tkt), as in step 11 of module M00165.
(7) Sedoheptulose 7-phosphate + D-Glyceraldehyde 3-phosphate <=> D-Erythrose 4-phosphate + D-Fructose 6-phosphate. Reaction R08575. No gene is listed for this step.
(8) D-Erythrose 4-phosphate + D-Xylulose 5-phosphate <=> D-Fructose 6-phosphate + D-Glyceraldehyde 3-phosphate. Reaction R01067 (tkt), as in step 7 of module M00165.
(9) D-Fructose 6-phosphate <=> alpha-D-Glucose 6-phosphate. alpha-D-Glucose 6-phosphate <=> D-Fructose 6-phosphate (R13199, EC 5.3.1.9). Catalysed by glucose-6-phosphate isomerase: FG381_07140.
(10) alpha-D-Glucose 6-phosphate <=> beta-D-Glucose 6-phosphate (R02739, EC 5.3.1.9). Catalysed by glucose-6-phosphate isomerase: FG381_07140.

[Dissimilatory nitrate reduction, nitrate => ammonia (module M00530, partly present)]
(1) Nitrate => Nitrite. Nitrite + Acceptor + H2O <=> Nitrate + Reduced acceptor (R00798, EC 1.7.99.-). Catalysed by nitrate reductase (cytochrome): napA (FG381_08255); nitrate reductase (cytochrome), electron transfer subunit: FG381_08240. Alternatively: 2 Ferrocytochrome + Nitrate <=> 2 Ferricytochrome + Nitrite + H2O (R03071, EC 1.9.6.1). Catalysed by nitrate reductase (cytochrome): napA.
(2) Nitrite <=> Ammonia. Ammonia + 2 H2O + 6 Ferricytochrome c <=> Nitrite + 6 Ferrocytochrome c + 6 H+ (R05712, EC 1.7.2.2). Catalysed by nitrite reductase (cytochrome c-552): FG381_11185.

[Further reactions]
* Acetyl-CoA <=> Malonyl-CoA. ATP + Acetyl-CoA + HCO3- <=> ADP + Orthophosphate + Malonyl-CoA (R00742, EC 6.4.1.2). Catalysed by acetyl-CoA carboxylase, biotin carboxylase subunit: accC (FG381_09305); acetyl-CoA carboxylase carboxyl transferase subunit alpha: FG381_03360; acetyl-CoA carboxylase carboxyl transferase subunit beta: FG381_10715; acetyl-CoA carboxylase biotin carboxyl carrier protein: FG381_09310.
* Succinate <=> Fumarate. Quinone + Succinate <=> Hydroquinone + Fumarate (R02164, EC 1.3.5.1). Catalysed by succinate dehydrogenase flavoprotein subunit: FG381_05410; succinate dehydrogenase iron-sulfur subunit: FG381_05405; succinate dehydrogenase subunit C: FG381_06640.
* Fumarate <=> (S)-Malate. (S)-Malate <=> Fumarate + H2O (R01082, EC 4.2.1.2). Catalysed by fumarate hydratase, class I: FG381_00450; fumarate hydratase, class II: fumC (FG381_00020).
* Acetyl-CoA <=> Pyruvate. 2 Reduced ferredoxin + Acetyl-CoA + CO2 + 2 H+ <=> 2 Oxidized ferredoxin + Pyruvate + CoA (R01196, EC 1.2.7.1). Catalysed by pyruvate ferredoxin oxidoreductase alpha subunit: porA (FG381_08215); pyruvate ferredoxin oxidoreductase beta subunit: FG381_08220; pyruvate ferredoxin oxidoreductase gamma subunit: FG381_08210.
* Pyruvate <=> Phosphoenolpyruvate. ATP + Pyruvate + H2O <=> AMP + Phosphoenolpyruvate + Orthophosphate (R00199, EC 2.7.9.2). Catalysed by pyruvate, water dikinase: ppsA (FG381_11745).
* Pyruvate <=> Oxaloacetate. ATP + Pyruvate + HCO3- <=> ADP + Orthophosphate + Oxaloacetate (R00344, EC 6.4.1.1). Catalysed by pyruvate carboxylase: FG381_12165.
* Oxaloacetate <=> (S)-Malate. (S)-Malate + NAD+ <=> Oxaloacetate + NADH + H+ (R00342, EC 1.1.1.37). Catalysed by malate dehydrogenase: FG381_10475.
* 2-Oxoglutarate <=> L-Glutamate. L-Glutamate + NADP+ + H2O <=> 2-Oxoglutarate + Ammonia + NADPH + H+ (R00248, EC 1.4.1.13). Catalysed by glutamate synthase (NADPH) large chain: FG381_12195; glutamate synthase (NADPH) small chain: FG381_12200.
* Glycine <=> L-Serine. 5,10-Methylenetetrahydrofolate + Glycine + H2O <=> Tetrahydrofolate + L-Serine (R00945, EC 2.1.2.1). Catalysed by glycine hydroxymethyltransferase: FG381_08905.
* D-Glycerate <=> 2-Phospho-D-glycerate. D-Glycerate + ATP <=> 2-Phospho-D-glycerate + ADP (R08572, EC 2.7.1.165). Catalysed by glycerate 2-kinase: FG381_01720.
* 2-Phospho-D-glycerate <=> Phosphoenolpyruvate. 2-Phospho-D-glycerate <=> Phosphoenolpyruvate + H2O (R00658, EC 4.2.1.11). Catalysed by enolase 1/2/3: FG381_10445.
* Coenzyme M 7-mercaptoheptanoylthreonine-phosphate heterodisulfide <=> Coenzyme B + Coenzyme M. Coenzyme B + Coenzyme M + 2 Reduced ferredoxin + 2 CO2 + 2 H+ <=> Coenzyme M 7-mercaptoheptanoylthreonine-phosphate heterodisulfide + 2 Oxidized ferredoxin + 2 Formate (R11944, EC 1.8.98.6). Catalysed by formate dehydrogenase (coenzyme F420) alpha subunit: FG381_06445.
* CO2 <=> Formate. Formate + NADP+ <=> CO2 + NADPH + H+ (R00134, EC 1.17.1.10). Catalysed by formate dehydrogenase (NADP+) beta subunit: FG381_03580.
* Formate + Tetrahydrofolate <=> 10-Formyltetrahydrofolate. Tetrahydrofolate + Formate + ATP <=> ADP + Orthophosphate + 10-Formyltetrahydrofolate (R00943, EC 6.3.4.3). Catalysed by formate--tetrahydrofolate ligase: FG381_11455.
* 10-Formyltetrahydrofolate <=> 5,10-Methenyltetrahydrofolate. 5,10-Methenyltetrahydrofolate + H2O <=> 10-Formyltetrahydrofolate + H+ (R01655, EC 3.5.4.9). Catalysed by methylenetetrahydrofolate dehydrogenase (NADP+) / methenyltetrahydrofolate cyclohydrolase: folD (FG381_09865).
* 5,10-Methenyltetrahydrofolate <=> 5,10-Methylenetetrahydrofolate. 5,10-Methylenetetrahydrofolate + NADP+ <=> 5,10-Methenyltetrahydrofolate + NADPH (R01220, EC 1.5.1.5). Catalysed by methylenetetrahydrofolate dehydrogenase (NADP+) / methenyltetrahydrofolate cyclohydrolase: folD.
* L-Lysine <=> Cadaverine. L-Lysine <=> Cadaverine + CO2 (R00462, EC 4.1.1.18). Catalysed by lysine decarboxylase: FG381_04680.
* (2R)-3-Sulfolactate <=> 3-Sulfopyruvate. (2R)-3-Sulfolactate + NAD+ <=> 3-Sulfopyruvate + NADH + H+ (R07136, EC 1.1.1.37). Catalysed by malate dehydrogenase: FG381_10475.
* L-Aspartate <=> 4-Phospho-L-aspartate. ATP + L-Aspartate <=> ADP + 4-Phospho-L-aspartate (R00480, EC 2.7.2.4). Catalysed by aspartate kinase: FG381_00660.
* 4-Phospho-L-aspartate <=> L-Aspartate 4-semialdehyde. L-Aspartate 4-semialdehyde + Orthophosphate + NADP+ <=> 4-Phospho-L-aspartate + NADPH + H+ (R02291, EC 1.2.1.11). Catalysed by aspartate-semialdehyde dehydrogenase: FG381_00665.
* (S)-Malate <=> Pyruvate + CO2. (S)-Malate + NADP+ <=> Pyruvate + CO2 + NADPH + H+ (R00216, EC 1.1.1.40). Catalysed by malate dehydrogenase (oxaloacetate-decarboxylating)(NADP+): FG381_07010.
* Acetaldehyde <=> Acetate. Acetaldehyde + NAD+ + H2O <=> Acetate + NADH + H+ (R00710, EC 1.2.1.3). Catalysed by aldehyde dehydrogenase (NAD+): FG381_02705, FG381_04580.
* Acetate <=> Acetyl-CoA. ATP + Acetate + CoA <=> ADP + Acetyl-CoA + Orthophosphate (R00229, EC 6.2.1.13). Catalysed by acetate---CoA ligase (ADP-forming): FG381_02455.
* Pyruvate <=> Acetyl-CoA. Acetyl-CoA + Formate <=> CoA + Pyruvate (R00212, EC 2.3.1.54). Catalysed by formate C-acetyltransferase: pflB (FG381_11035).
* L-Glutamate <=> L-Glutamine. 2 L-Glutamate + NADP+ <=> L-Glutamine + 2-Oxoglutarate + NADPH + H+ (R00114, EC 1.4.1.13). Catalysed by glutamate synthase (NADPH) large chain: FG381_12195; glutamate synthase (NADPH) small chain: FG381_12200.
* L-Glutamate <=> L-Glutamyl-tRNA(Glu). tRNA(Glu) + L-Glutamate + ATP <=> L-Glutamyl-tRNA(Glu) + Diphosphate + AMP (R05578, EC 6.1.1.17). Catalysed by glutamyl-tRNA synthetase: gltX (FG381_05090).
* L-Glutamyl-tRNA(Glu) <=> (S)-4-Amino-5-oxopentanoate. L-Glutamyl-tRNA(Glu) + NADPH + H+ <=> (S)-4-Amino-5-oxopentanoate + tRNA(Glu) + NADP+ (R04109, EC 1.2.1.70). Catalysed by glutamyl-tRNA reductase: FG381_08690.
* (S)-4-Amino-5-oxopentanoate <=> 5-Aminolevulinate. 5-Aminolevulinate <=> (S)-4-Amino-5-oxopentanoate (R02272, EC 5.4.3.8). Catalysed by glutamate-1-semialdehyde 2,1-aminomutase: hemL (FG381_09010).
* 5-Aminolevulinate <=> Porphobilinogen. 2 5-Aminolevulinate <=> Porphobilinogen + 2 H2O (R00036, EC 4.2.1.24). Catalysed by porphobilinogen synthase: hemB (FG381_08545).
* Porphobilinogen <=> Hydroxymethylbilane. 4 Porphobilinogen + H2O <=> Hydroxymethylbilane + 4 Ammonia (R00084, EC 2.5.1.61). Catalysed by hydroxymethylbilane synthase: hemC (FG381_06350).
* Hydroxymethylbilane <=> Uroporphyrinogen III. Hydroxymethylbilane <=> Uroporphyrinogen III + H2O (R03165, EC 4.2.1.75). Catalysed by uroporphyrinogen-III synthase: FG381_06345.
* D-Ribose 5-phosphate <=> 5-Phospho-alpha-D-ribose 1-diphosphate. ATP + D-Ribose 5-phosphate <=> AMP + 5-Phospho-alpha-D-ribose 1-diphosphate (R01049, EC 2.7.6.1). Catalysed by ribose-phosphate pyrophosphokinase: FG381_07430.
* L-Serine <=> O-Acetyl-L-serine. L-Serine + Acetyl-CoA <=> O-Acetyl-L-serine + CoA (R00586, EC 2.3.1.30). Catalysed by serine O-acetyltransferase: cysE (FG381_10910).
* Hydrogen sulfide + O-Acetyl-L-serine <=> Acetate + L-Cysteine. O-Acetyl-L-serine + Hydrogen sulfide <=> L-Cysteine + Acetate (R00897, EC 2.5.1.47). Catalysed by cysteine synthase: cysK (FG381_07665).
* L-Serine <=> 5,10-Methylenetetrahydromethanopterin. L-Serine + 5,6,7,8-Tetrahydromethanopterin <=> 5,10-Methylenetetrahydromethanopterin + Glycine + H2O (R09099, EC 2.1.2.1). Catalysed by glycine hydroxymethyltransferase: FG381_08905.
* 2-Phospho-D-glycerate <=> 3-Phospho-D-glycerate (R01518, EC 5.4.2.12). Catalysed by 2,3-bisphosphoglycerate-independent phosphoglycerate mutase: FG381_12260.
* alpha-D-Glucose 6-phosphate <=> beta-D-Fructose 6-phosphate (R02740, EC 5.3.1.9). Catalysed by glucose-6-phosphate isomerase: FG381_07140.
* 3-Fumarylpyruvate <=> Fumarate + Pyruvate. 3-Fumarylpyruvate + H2O <=> Fumarate + Pyruvate (R01085, EC 3.7.1.20). Catalysed by fumarylpyruvate hydrolase: FG381_10570.
* Formate <=> CO2. Formate + NAD+ <=> H+ + CO2 + NADH (R00519, EC 1.17.1.9). Catalysed by formate dehydrogenase major subunit: FG381_04420; formate dehydrogenase iron-sulfur subunit: FG381_04425; formate dehydrogenase subunit gamma: FG381_04430, FG381_07690.
* Formate <=> CO2. Formate + Coenzyme F420 <=> CO2 + Reduced coenzyme F420 (R10797, EC 1.17.98.3). Catalysed by formate dehydrogenase (coenzyme F420) alpha subunit: FG381_06445.
* 4-Hydroxybenzoate <=> 4-Hydroxybenzoyl-CoA. 4-Hydroxybenzoyl-CoA + H2O <=> 4-Hydroxybenzoate + CoA (R01301, EC 3.1.2.23). Catalysed by 4-hydroxybenzoyl-CoA thioesterase: FG381_06555.
* L-Aspartate 4-semialdehyde <=> (2S,4S)-4-Hydroxy-2,3,4,5-tetrahydrodipicolinate. L-Aspartate 4-semialdehyde + Pyruvate <=> (2S,4S)-4-Hydroxy-2,3,4,5-tetrahydrodipicolinate + H2O (R10147, EC 4.3.3.7). Catalysed by 4-hydroxy-tetrahydrodipicolinate synthase: FG381_00760.
* 2-Oxohept-3-enedioate <=> 2,4-Dihydroxyhept-2-enedioate. 2-Oxohept-3-enedioate + H2O <=> 2,4-Dihydroxyhept-2-enedioate (R04132, EC 4.2.1.-). Catalysed by 2-oxo-hept-3-ene-1,7-dioate hydratase: FG381_05155.
* (S)-Allantoin <=> Allantoate. (S)-Allantoin + H2O <=> Allantoate (R02425, EC 3.5.2.5). Catalysed by allantoinase: allB (FG381_03635).
* Ammonia <=> L-Glutamine. ATP + L-Glutamate + Ammonia <=> ADP + Orthophosphate + L-Glutamine (R00253, EC 6.3.1.2). Catalysed by glutamine synthetase: glnA (FG381_09795).
* (S)-Ureidoglycine <=> (S)-Ureidoglycolate. (S)-Ureidoglycine + H2O <=> (S)-Ureidoglycolate + Ammonia (R05554, EC 3.5.3.26). Catalysed by (S)-ureidoglycine aminohydrolase: FG381_03625.
* Dimethyl sulfide <=> Dimethyl sulfoxide. Dimethyl sulfide + Menaquinone + H2O <=> Dimethyl sulfoxide + Menaquinol (R09501, EC 1.8.5.3). Catalysed by anaerobic dimethyl sulfoxide reductase subunit A: FG381_01370.
* Thiosulfate <=> Sulfite. Thiosulfate + Cyanide ion <=> Sulfite + Thiocyanate (R01931, EC 2.8.1.1). Catalysed by thiosulfate sulfurtransferase: FG381_03035.
* Thiosulfate <=> Hydrogen sulfide. Thiosulfate + Menaquinol <=> Sulfite + Hydrogen sulfide + Menaquinone (R10149, EC 1.8.5.5). Catalysed by thiosulfate reductase / polysulfide reductase chain A: FG381_02115.
* Carbamoyl phosphate <=> Ammonia + CO2. ATP + Ammonia + HCO3- <=> ADP + Carbamoyl phosphate + H2O (R00150, EC 2.7.2.2). Catalysed by carbamate kinase: arcC (FG381_03615).
* D-Glucose 1-phosphate <=> UDP-glucose. UTP + D-Glucose 1-phosphate <=> Diphosphate + UDP-glucose (R00289, EC 2.7.7.9). Catalysed by UTP--glucose-1-phosphate uridylyltransferase: galU (FG381_07170).
* O-Phospho-L-serine <=> L-Serine. O-Phospho-L-serine + H2O <=> L-Serine + Orthophosphate (R00582, EC 3.1.3.3). Catalysed by phosphoserine phosphatase: serB (FG381_11580).
* D-Fructose 1-phosphate <=> Glycerone phosphate. D-Fructose 1-phosphate <=> Glycerone phosphate + D-Glyceraldehyde (R02568, EC 4.1.2.13). Catalysed by fructose-bisphosphate aldolase, class II: FG381_06510.
* D-Glucose 1-phosphate <=> alpha-D-Glucose 6-phosphate (R00959, EC 5.4.2.2). Catalysed by phosphomannomutase / phosphoglucomutase: FG381_07145.
* L-Homoserine <=> O-Phospho-L-homoserine. ATP + L-Homoserine <=> ADP + O-Phospho-L-homoserine (R01771, EC 2.7.1.39). Catalysed by homoserine kinase: FG381_00645.
* O-Phospho-L-homoserine <=> L-Threonine. O-Phospho-L-homoserine + H2O <=> L-Threonine + Orthophosphate (R01466, EC 4.2.3.1). Catalysed by threonine synthase: FG381_00650, FG381_01980, thrC (FG381_05525).
* L-Threonine <=> Glycine. L-Threonine <=> Glycine + Acetaldehyde (R00751, EC 4.1.2.48). Catalysed by threonine aldolase: FG381_02100.
* L-Homoserine <=> L-Aspartate 4-semialdehyde. L-Homoserine + NAD+ <=> L-Aspartate 4-semialdehyde + NADH + H+ (R01773, EC 1.1.1.3). Catalysed by homoserine dehydrogenase: FG381_00655.
* L-Homoserine <=> L-Aspartate 4-semialdehyde. L-Homoserine + NADP+ <=> L-Aspartate 4-semialdehyde + NADPH + H+ (R01775, EC 1.1.1.3). Catalysed by homoserine dehydrogenase: FG381_00655.
* Trimethylamine N-oxide <=> Trimethylamine. Trimethylamine + 2 Ferricytochrome c + H2O <=> Trimethylamine N-oxide + 2 Ferrocytochrome c + 2 H+ (R02560, EC 1.7.2.3). Catalysed by trimethylamine-N-oxide reductase (cytochrome c): FG381_02400, FG381_10155, FG381_12220.
* LL-2,6-Diaminoheptanedioate <=> meso-2,6-Diaminoheptanedioate (R02735, EC 5.1.1.7). Catalysed by diaminopimelate epimerase: dapF (FG381_07575).
* L-Fuculose 1-phosphate <=> (S)-Lactaldehyde + Glycerone phosphate. L-Fuculose 1-phosphate <=> Glycerone phosphate + (S)-Lactaldehyde (R02262, EC 4.1.2.17). Catalysed by L-fuculose-phosphate aldolase: FG381_07325.
* 2-Carboxy-2,5-dihydro-5-oxofuran-2-acetate <=> 2-Oxo-2,3-dihydrofuran-5-acetate. 2-Carboxy-2,5-dihydro-5-oxofuran-2-acetate <=> 2-Oxo-2,3-dihydrofuran-5-acetate + CO2 (R03470, EC 4.1.1.44). Catalysed by 4-carboxymuconolactone decarboxylase: FG381_08970.
* O-Phospho-L-serine <=> 3-Phosphonooxypyruvate. O-Phospho-L-serine + 2-Oxoglutarate <=> 3-Phosphonooxypyruvate + L-Glutamate (R04173, EC 2.6.1.52). Catalysed by phosphoserine aminotransferase: serC (FG381_06405).
* 2,3,4,5-Tetrahydrodipicolinate <=> (2S,4S)-4-Hydroxy-2,3,4,5-tetrahydrodipicolinate. 2,3,4,5-Tetrahydrodipicolinate + NAD+ + H2O <=> (2S,4S)-4-Hydroxy-2,3,4,5-tetrahydrodipicolinate + NADH + H+ (R04198, EC 1.17.1.8). Catalysed by 4-hydroxy-tetrahydrodipicolinate reductase: dapB (FG381_00755).
* 2,3,4,5-Tetrahydrodipicolinate <=> (2S,4S)-4-Hydroxy-2,3,4,5-tetrahydrodipicolinate. 2,3,4,5-Tetrahydrodipicolinate + NADP+ + H2O <=> (2S,4S)-4-Hydroxy-2,3,4,5-tetrahydrodipicolinate + NADPH + H+ (R04199, EC 1.17.1.8). Catalysed by 4-hydroxy-tetrahydrodipicolinate reductase: dapB.
* N-Succinyl-LL-2,6-diaminoheptanedioate <=> N-Succinyl-2-L-amino-6-oxoheptanedioate. N-Succinyl-LL-2,6-diaminoheptanedioate + 2-Oxoglutarate <=> N-Succinyl-2-L-amino-6-oxoheptanedioate + L-Glutamate (R04475, EC 2.6.1.17). Catalysed by acetylornithine/N-succinyldiaminopimelate aminotransferase: FG381_02765.
* Chloroacetaldehyde <=> Chloroacetic acid. Chloroacetaldehyde + NAD+ + H2O <=> Chloroacetic acid + NADH + H+ (R05286, EC 1.2.1.3). Catalysed by aldehyde dehydrogenase (NAD+): FG381_02705, FG381_04580.
* trans-3-Chloroallyl aldehyde <=> trans-3-Chloroacrylic acid. trans-3-Chloroallyl aldehyde + H2O <=> trans-3-Chloroacrylic acid + 2 H+ (R05237, EC 1.2.1.3). Catalysed by aldehyde dehydrogenase (NAD+): FG381_02705, FG381_04580.
* cis-3-Chloroallyl aldehyde <=> cis-3-Chloroacrylic acid. cis-3-Chloroallyl aldehyde + H2O <=> cis-3-Chloroacrylic acid + 2 H+ (R05238, EC 1.2.1.3). Catalysed by aldehyde dehydrogenase (NAD+): FG381_02705, FG381_04580.
* 3-Hydroxy-5-oxohexanoate <=> 3-Hydroxy-5-oxohexanoyl-CoA. 3-Hydroxy-5-oxohexanoate + Acetyl-CoA <=> 3-Hydroxy-5-oxohexanoyl-CoA + Acetate (R07832, EC 2.8.3.8). Catalysed by acetate CoA-transferase: FG381_00145.
* Trinitrotoluene <=> 4-Hydroxylamino-2,6-dinitrotoluene. Trinitrotoluene + 2 NADPH + 2 H+ <=> 4-Hydroxylamino-2,6-dinitrotoluene + 2 NADP+ + H2O (R08014, EC 1.-.-.-). Catalysed by nitroreductase / dihydropteridine reductase: FG381_10485, FG381_10490.
* 2,4-Diamino-6-nitrotoluene <=> 2,4-Diamino-6-hydroxylaminotoluene (R08034, EC 1.12.99.6, 1.2.7.1). Catalysed by pyruvate ferredoxin oxidoreductase alpha subunit: porA; pyruvate ferredoxin oxidoreductase beta subunit: FG381_08220; pyruvate ferredoxin oxidoreductase gamma subunit: FG381_08210; hydrogenase large subunit: FG381_12425; hydrogenase small subunit: FG381_12420.
* Trinitrotoluene <=> 4-Hydroxylamino-2,6-dinitrotoluene. Trinitrotoluene + 2 NADH + 2 H+ <=> 4-Hydroxylamino-2,6-dinitrotoluene + 2 NAD+ + H2O (R08017, EC 1.-.-.-). Catalysed by nitroreductase / dihydropteridine reductase: FG381_10485, FG381_10490.
* Trinitrotoluene <=> 2-Hydroxylamino-4,6-dinitrotoluene. Trinitrotoluene + 2 NADH + 2 H+ <=> 2-Hydroxylamino-4,6-dinitrotoluene + 2 NAD+ + H2O (R08042, EC 1.-.-.-). Catalysed by nitroreductase / dihydropteridine reductase: FG381_10485, FG381_10490.

[Other genes on the map]
* fdx (FG381_06135): ISC system 2Fe-2S type ferredoxin [K04755]

[Related pathways]
* Glycolysis / Gluconeogenesis; Citrate cycle (TCA cycle); Pentose phosphate pathway; Fructose and mannose metabolism; Purine metabolism; Glycine, serine and threonine metabolism; Lysine biosynthesis; Lysine degradation; Tyrosine metabolism; Phenylalanine metabolism; Benzoate degradation; Inositol phosphate metabolism; Pyruvate metabolism; Polycyclic aromatic hydrocarbon degradation; Chloroalkane and chloroalkene degradation; Glyoxylate and dicarboxylate metabolism; Nitrotoluene degradation; Methane metabolism; Carbon fixation by Calvin cycle; Other carbon fixation pathways; Vitamin B6 metabolism; Nicotinate and nicotinamide metabolism; Nitrogen metabolism; Sulfur metabolism
